Porphyrin and chlorophyll metabolism in Pseudomonas putida KT2440
Subsystem of SI3_iJN1411final_flux_w_rhamnolipid_biosynthesis (liaochen1988/Source_code_for_Pseudomonas_Metabolomics_Paper), a genome-scale metabolic model of Pseudomonas putida KT2440. It holds 6 reactions and 6 genes.
The model file names no subsystems; reactions are grouped by the subsystem or pathway that their identifiers have in BiGG, VMH, KEGG or MetaCyc, so a group may be only a fragment of its pathway.

- ATP + Cob I yrinate a c diamide + H -> Adenosyl cobyrinate diamide + Inorganic triphosphate in the cytosol. cob I yrinic acid a c diamide adenosyltransferase (EC 2.5.1.17), encoded by PP_1672.
- S Adenosyl L methionine + Precorrin 3B -> S Adenosyl L homocysteine + 3 H + Precorrin 4 in the cytosol. precorrin 3B C17 methyltransferase (EC 2.1.1.131), encoded by PP_4826.
- S Adenosyl L methionine + Precorrin 4 -> S Adenosyl L homocysteine + H + Precorrin 5 in the cytosol. precorrin 4 C11 methyltransferase (EC 2.1.1.133), encoded by PP_3410.
- S Adenosyl L methionine + dihydrosirohydrochlorin -> S Adenosyl L homocysteine + H + Precorrin 3 A in the cytosol. precorrin 2 C20 methyltransferase (EC 2.1.1.130), encoded by PP_4827.
- H + Nicotinamide adenine dinucleotide phosphate reduced + Precorrin 6A -> NADP+ + Precorrin 6B in the cytosol. precorrin 6A reductase (EC 1.3.1.54), encoded by PP_4832.
- 2 S Adenosyl L methionine + Precorrin 6B -> 2 S Adenosyl L homocysteine + CO2 + 2 H + Precorrin 8 in the cytosol. precorrin 6Y C5 15 methyltransferase decarboxylating (EC 2.1.1.132), encoded by PP_4830.